One subsystem of AGORA2 Acinetobacter baumannii ABNIH26, a genome-scale metabolic model of Acinetobacter baumannii ABNIH26, version 2.01: 10 reactions and 13 genes.

reaction | equation | compartment | EC | gene rule | PMID
glutamate racemase | D-Glutamate ⇌ L-glutamate | cytosol | 5.1.1.3 | 1224166.3.3361.peg or 1224166.3.631.peg | -
L-Alanine Transaminase | 2-Oxoglutarate + L-alanine ⇌ L-glutamate + Pyruvate | cytosol | 2.6.1.2 | 1224166.3.1437.peg or 1224166.3.2652.peg | -
Glutamine Synthetase | ATP + L-glutamate + Ammonium → ADP + L-glutamine + H+ + phosphate | cytosol | 6.3.1.2 | 1224166.3.2876_18.peg | -
glutaminase | L-glutamine + H2O → L-glutamate + Ammonium | cytosol | 1.4.1.13, 1.4.7.1, 3.5.1.2, 3.5.1.38, 4.3.3.6, 6.3.4.2, 6.3.5.2, 6.3.5.4, 6.3.5.5 | 1224166.3.1968.peg | -
glutamate dehydrogenase (NADP) | L-glutamate + H2O + NADP+ ⇌ 2-Oxoglutarate + H+ + NADPH + Ammonium | cytosol | 1.4.1.4 | 1224166.3.1900_8.peg | -
4-aminobutyrate transaminase | 4-Aminobutanoate + 2-Oxoglutarate → L-glutamate + Succinic semialdehyde | cytosol | 2.6.1.19 | ABNIH26_RS37190 | -
L-Glutamate:NADP+ oxidoreductase (transaminating) | 2 L-glutamate + NADP+ ⇌ 2-Oxoglutarate + L-glutamine + H+ + NADPH | cytosol | 1.4.1.13 | ABNIH26_RS37675 and ABNIH26_RS37670 | -
glutamate synthase (NADH2) | 2-Oxoglutarate + L-glutamine + H+ + NADH → 2 L-glutamate + NAD+ | cytosol | 1.4.1.13 | 1224166.3.3572_1.peg or 1224166.3.3573_2.peg | -
1-pyrroline-5-carboxylate dehydrogenase | 1-Pyrroline-5-carboxylate + 2 H2O + NAD+ → L-glutamate + H+ + NADH | cytosol | 1.5.1.12 | ABNIH26_RS26645 | -
1-pyrroline-5-carboxylate dehydrogenase | L-Glutamate 5-semialdehyde + H2O + NAD+ → L-glutamate + 2 H+ + NADH | cytosol | 1.5.1.12 | ABNIH26_RS26645 | -

Genes: ABNIH26_RS37190, 1224166.3.1437.peg, 1224166.3.2652.peg, 1224166.3.2876_18.peg, 1224166.3.1900_8.peg, 1224166.3.1968.peg, ABNIH26_RS37675, ABNIH26_RS37670, 1224166.3.3361.peg, 1224166.3.631.peg, 1224166.3.3572_1.peg, 1224166.3.3573_2.peg, ABNIH26_RS26645

Subsystem: Glutamate metabolism